Aminosugar metabolism in an organism or community that the file does not name
Subsystem of Automatically generated model for Zebrafish-Brain-dko - Zebrafish-Brain-dko (SimonLammmm/ad-pd-retinoid), a genome-scale metabolic model of an organism or community that the file does not name. It holds 4 reactions.
The model file names no subsystems; reactions are grouped by the subsystem or pathway that their identifiers have in BiGG, VMH, KEGG or MetaCyc, so a group may be only a fragment of its pathway.

- 2 H2O + Chtn c → 3 N-Acetyl-D-glucosamine in the extracellular space. [1,4-(N-Acetyl-beta-D-glucosaminyl)]n glycanohydrolase [extracellular] (EC 3.2.1.14), no gene assigned.
- N-Acetyl-D-glucosamine ⇌ N-Acetyl-D-mannosamine in the cytoplasm. N-acetyl-D-glucosamine 2-epimerase [cytosol] (EC 5.1.3.8), no gene assigned.
- Phosphate + N-Acetylneuraminate ⇌ H2O + Phosphoenolpyruvate + N-Acetyl-D-mannosamine in the cytoplasm. phosphoenolpyruvate:N-acetyl-D-mannosamine C-(1-carboxyvinyl)transferase (phosphate-hydrolysing, 2-carboxy-2-oxoethyl-forming) [cytosol] (EC 2.5.1.56), no gene assigned.
- ATP + D-Glucosamine → ADP + D-Glucosamine 6-phosphate in the cytoplasm. ATP:D-glucosamine 6-phosphotransferase [mitochondrial outer membrane] (EC 2.7.1.1), no gene assigned.